Reactions with no subsystem in an organism or community that the file does not name
Subsystem of E3R01 (sirno/niche_expansion_data), a genome-scale metabolic model of an organism or community that the file does not name. It holds 24 reactions and 18 genes.

reaction | equation | compartment | EC | gene rule | PMID
ASR2: Arsenate reductase (thioredoxin) | Arsenate + Reduced thioredoxin -> Arsenite + H2O + Oxidized thioredoxin | cytosol | 1.20.4.4 | SEED_fig_6666666_289140_peg_2534 | -
CODH4_1: Carbon monoxide dehydrogenase / acetyl-CoA synthase 2 | H2O + Carbon monoxide + Ferredoxin (oxidized form 4:2) -> CO2 + 2 H+ + Ferredoxin (reduced form 4:2) | cytosol | - | SEED_fig_6666666_289140_peg_155 | -
CPPPGOAN2_1: Oxygen Independent coproporphyrinogen-III oxidase | 2 S-Adenosyl-L-methionine + Coproporphyrinogen III + 2 NADPH + 2 Ferredoxin (oxidized form 4:2) -> 2 CO2 + 2 5'-Deoxyadenosine + 2 H+ + 2 L-Methionine + 2 NADP+ + Protoporphyrinogen IX + 2 Ferredoxin (reduced form 4:2) | cytosol | - | SEED_fig_6666666_289140_peg_1356 | -
Growth: Biomass reaction | 0.000215957 10-Formyltetrahydrofolate + 0.497466 L-Alanine + 0.000215957 S-Adenosyl-L-methionine + 0.286451 L-Arginine + 0.233442 L-Asparagine + 0.233442 L-Aspartate + 52.4155 ATP + 0.00504062 Calcium + 0.00504062 Chloride + 0.000557809 CoA + 9.68419e-05 Co2+ + 0.129292 CTP + 0.000686609 Cu2+ + 0.0886878 L-Cysteine + 0.0253397 DATP + 0.0261638 DCTP + 0.0261638 DGTP + 0.0253397 DTTP + 0.000215957 FAD + 0.00650293 Fe2+ + 0.00756142 Fe3+ + 0.254849 L-Glutamine + 0.254849 L-Glutamate + 0.59329 Glycine + 0.208303 GTP + 47.0666 H2O + 0.0917461 L-Histidine + 0.281354 L-Isoleucine + 0.189029 Potassium + 0.436303 L-Leucine + 0.332324 L-Lysine + 0.148832 L-Methionine + 0.00840103 Magnesium + 0.000215957 5,10-Methylenetetrahydrofolate + 0.000669178 Mn2+ + 9.68419e-05 Menaquinol 8 + 0.00177318 NAD+ + 0.000432883 NADP+ + 0.179414 L-Phenylalanine + 0.214074 L-Proline + 0.000215957 Pyridoxal 5'-phosphate + 0.000215957 Riboflavin + 0.208977 L-Serine + 0.004201 Sulfate + 0.000215957 5,6,7,8-Tetrahydrofolate + 0.000215957 Thiamine diphosphate + 0.245675 L-Threonine + 0.0550478 L-Tryptophan + 0.133541 L-Tyrosine + 0.0968419 Undecaprenyl-diphospho-N-acetylmuramoyl-(N-acetylglucosamine)-L-ala-D-glu-meso-2,6-diaminopimeloyl-D-ala-D-ala + 0.139553 UTP + 0.409798 L-Valine + 0.000330231 Zinc -> 52.2462 ADP + 52.2462 H+ + 52.242 Phosphate + 0.749462 Diphosphate | cytosol | - | - | -
CYSS2 | O-Acetyl-L-serine + Thiosulfate -> Acetate + S-Sulfo-L-cysteine | cytosol | 2.5.1.47 | SEED_fig_6666666_289140_peg_1274 | -
CYSTAi: Cysteine transaminase irreversible | L-Glutamate + Mercaptopyruvate -> 2-Oxoglutarate + L-Cysteine | cytosol | 2.6.1.3 | - | -
ECOAH5_2: 3 hydroxyacyl CoA dehydratase  3 hydroxydodecanoyl CoA | (S)-3-Hydroxydodecanoyl-CoA <-> H2O + Trans Dodec 2 enoyl CoA | cytosol | - | SEED_fig_6666666_289140_peg_1517 or SEED_fig_6666666_289140_peg_420 | -
FLDR: Flavodoxin reductase (NADPH) | H+ + NADPH + Flavodoxin (oxidized) - obsolete -> NADP+ + Flavodoxin (reduced) - obsolete | cytosol | 1.19.1.1, 1.19.1. | SEED_fig_6666666_289140_peg_203 or SEED_fig_6666666_289140_peg_3505 | -
GRXR: Glutaredoxin reductase | Glutaredoxin (oxidized) + 2 Reduced glutathione -> Glutaredoxin (reduced) + Oxidized glutathione | cytosol | 1.8.4.2 | - | -
GTHPe_1: Glutathione peroxidase | Oxidized glutathione + 2 H2O <-> 2 Reduced glutathione + Hydrogen peroxide | extracellular space | - | SEED_fig_6666666_289140_peg_1854 | -
HACD1_2: 3 hydroxyacyl CoA dehydrogenase  acetoacetyl CoA | Acetoacetyl-CoA + H+ + NADH <-> NAD+ + S 3 Hydroxybutyryl CoA | cytosol | - | SEED_fig_6666666_289140_peg_1085 or SEED_fig_6666666_289140_peg_1560 | -
ECOAH1_2: 3 hydroxyacyl CoA dehydratase  3 hydroxybutanoyl CoA | S 3 Hydroxybutyryl CoA <-> Crotonoyl-CoA + H2O | cytosol | - | SEED_fig_6666666_289140_peg_1517 or SEED_fig_6666666_289140_peg_420 | -
HMGCOASi: Hydroxymethylglutaryl CoA synthase (ir) | Acetoacetyl-CoA + Acetyl-CoA + H2O -> CoA + H+ + Hydroxymethylglutaryl CoA C27H39N7O20P3S | cytosol | 2.3.3.10 | - | -
HMGCOARi: Hydroxymethylglutaryl CoA reductase (ir) | 2 H+ + 2 NADPH + Hydroxymethylglutaryl CoA C27H39N7O20P3S -> CoA + 2 NADP+ + R Mevalonate | cytosol | 1.1.1.34 | SEED_fig_6666666_289140_peg_2343 | -
ICH: IMP cyclohydrolase | 5-Formamido-1-(5-phospho-D-ribosyl)imidazole-4-carboxamide -> H2O + IMP | cytosol | 3.5.4.10 | SEED_fig_6666666_289140_peg_2322 | -
KARA1i: Acetohydroxy acid isomeroreductase | (S)-2-Acetolactate + H+ + NADPH -> (R)-2,3-Dihydroxy-3-methylbutanoate + NADP+ | cytosol | 1.1.1.86 | SEED_fig_6666666_289140_peg_2764 | -
OP4ENH3 | H2O + 2-Oxopent-4-enoate -> 4-Hydroxy-2-oxopentanoate | cytosol | 4.2.1.80 | - | -
PGAMTi: Phosphoglucosamine mutase | D-Glucosamine 6-phosphate -> D-Glucosamine 1-phosphate | cytosol | 5.4.2.10 | - | -
PGK_1: Phosphoglycerate kinase | 3-Phospho-D-glyceroyl phosphate + ADP <-> 3-Phospho-D-glycerate + ATP | cytosol | - | SEED_fig_6666666_289140_peg_233 | -
PGM_1: Phosphoglycerate mutase | 3-Phospho-D-glycerate <-> D-Glycerate 2-phosphate | cytosol | 5.4.2.12 | SEED_fig_6666666_289140_peg_3106 | -
XYLI2i: Xylose isomerase | D-Fructose -> D-Glucose | cytosol | 5.3.1.5 | - | -
CYSTGL_1: Cystathionine g lyase | H2O + L Cystathionine -> 2-Oxobutanoate + L-Cysteine + Ammonium | cytosol | - | SEED_fig_6666666_289140_peg_32 | -
CYSTL_1: Cystathionine b lyase | H2O + L Cystathionine -> L-Homocysteine + Ammonium + Pyruvate | cytosol | - | SEED_fig_6666666_289140_peg_3587 | -
CYSTS_2: Cystathionine b synthase | L-Homocysteine + L-Serine -> H2O + L Cystathionine | cytosol | - | - | -